One subsystem of AGORA2 Megasphaera nov ERR1022370, a genome-scale metabolic model of Megasphaera nov ERR1022370, version 2.01: 12 reactions and 15 genes.
Reactions are grouped by the subsystem they have in other AGORA2 strains.

reaction | equation | compartment | EC | gene rule | PMID
Carbamoyl-Phosphate Synthase (Glutamine-Hydrolysing) | 2 ATP + L-glutamine + Water + Bicarbonate => 2 ADP + Carbamoyl phosphate + L-glutamate + 2 proton + hydrogenphosphate | cytoplasm | 6.3.5.5 | ERR1022370.contigs.RAST.CDS.2241 and ERR1022370.contigs.RAST.CDS.2242 | -
aspartate carbamoyltransferase | L-aspartate + Carbamoyl phosphate => N-Carbamoyl-L-aspartate + proton + hydrogenphosphate | cytoplasm | 2.1.3.2 | ERR1022370.contigs.RAST.CDS.2244 | -
Dihydroorotase | (S)-dihydroorotate + Water <=> N-Carbamoyl-L-aspartate + proton | cytoplasm | 3.5.2.3 | ERR1022370.contigs.RAST.CDS.2243 | -
CTP Synthase (Glutamine) | ATP + L-glutamine + Water + UTP => ADP + CTP + L-glutamate + 2 proton + hydrogenphosphate | cytoplasm | 6.3.4.2 | ERR1022370.contigs.RAST.CDS.730 | -
dihydoorotic acid dehydrogenase (quinone8) | (S)-dihydroorotate + Ubiquinone-8 => Orotate + Ubiquinol-8 | cytoplasm | 1.3.5.2 | ERR1022370.contigs.RAST.CDS.1231 and ERR1022370.contigs.RAST.CDS.1230 | -
Orotidine-5-phosphate pyrophosphate phosphoribosyltransferase | Orotate + 5-Phospho-alpha-D-ribose 1-diphosphate => Orotidine 5-phosphate + Diphosphate | cytoplasm | 2.4.2.10 | ERR1022370.contigs.RAST.CDS.2248 | -
Orotidine-5-Phosphate Decarboxylase | proton + Orotidine 5-phosphate => Carbon dioxide + UMP | cytoplasm | 4.1.1.23 | ERR1022370.contigs.RAST.CDS.2249 | -
dihydroorotic acid (menaquinone-8) | (S)-dihydroorotate + Menaquinone 8 => Menaquinol 8 + Orotate | cytoplasm | 1.3.5.2 | ERR1022370.contigs.RAST.CDS.1231 and ERR1022370.contigs.RAST.CDS.1230 | -
Uridine Kinase (ATP:Uridine) | ATP + Uridine => ADP + proton + UMP | cytoplasm | 2.7.1.213, 2.7.1.48 | ERR1022370.contigs.RAST.CDS.2459 | -
uridine kinase (GTP:Uridine) | GTP + Uridine => GDP + proton + UMP | cytoplasm | 2.7.1.48 | ERR1022370.contigs.RAST.CDS.2459 | -
uridine kinase (ITP:Uridine) | ITP(3-) + Uridine => proton + IDP(3-) + UMP | cytoplasm | 2.7.1.48 | ERR1022370.contigs.RAST.CDS.2459 | -
yUMP synthetase | alpha-D-Ribose 5-phosphate + uracil <=> Water + Pseudouridine 5-phosphate | cytoplasm | 4.2.1.70 | (ERR1022370.contigs.RAST.CDS.1688 and ERR1022370.contigs.RAST.CDS.692) or (unknown gene and (ERR1022370.contigs.RAST.CDS.325 or ERR1022370.contigs.RAST.CDS.1203) and unknown gene and ERR1022370.contigs.RAST.CDS.1923 and unknown genes | -

Genes: ERR1022370.contigs.RAST.CDS.2244, ERR1022370.contigs.RAST.CDS.2241, ERR1022370.contigs.RAST.CDS.2242, ERR1022370.contigs.RAST.CDS.730, ERR1022370.contigs.RAST.CDS.1231, ERR1022370.contigs.RAST.CDS.1230, ERR1022370.contigs.RAST.CDS.2243, ERR1022370.contigs.RAST.CDS.2249, ERR1022370.contigs.RAST.CDS.2248, ERR1022370.contigs.RAST.CDS.2459, ERR1022370.contigs.RAST.CDS.1688, ERR1022370.contigs.RAST.CDS.692, ERR1022370.contigs.RAST.CDS.325, ERR1022370.contigs.RAST.CDS.1203, ERR1022370.contigs.RAST.CDS.1923

Subsystem: Pyrimidine synthesis